1249615.4 (emmamglass/PATHGENN): Porphyrin and chlorophyll metabolism
Organism: Mycobacterium tuberculosis K
46 reactions and 43 genes.
The model file names no subsystems; reactions are grouped by the subsystem or pathway that their identifiers have in BiGG, VMH, KEGG or MetaCyc, so a group may be only a fragment of its pathway.
Gene identifiers with a prefix, such as mtu:Rv2065, appear to be sequence matches in KEGG and can belong to other species.

1. precorrin-8X methylmutase (rxn04052_c), EC 5.4.1.2, 5.4.99.60
   Cobalt-precorrin 8 <=> H+ + Cobyrinate  (cytosol)
   Genes: mtu:Rv2065

2. Cobyrinate:L-Glutamine Amido-Ligase (Adp-Forming) (rxn06979_c), EC 6.3.5.11
   Cobyrinate + 2 H2O + 2 ATP + 2 L-Glutamine <=> Cob(II)yrinate diamide + 2 ADP + 2 Phosphate + 2 L-Glutamate + 2 H+  (cytosol)
   Genes: agl:PYTT_2513

3. rxn06887 (rxn06887_c), EC 6.3.5.9
   Hydrogenobyrinate + 2 H2O + 2 ATP + 2 L-Glutamine <=> Hydrogenobyrinate diamide + 2 ADP + 2 Phosphate + 2 L-Glutamate + 2 H+  (cytosol)
   Genes: agl:PYTT_2513

4. adenosylcobyric acid synthase (glutamine-hydrolysing) (rxn03540_c), EC 6.3.5.10
   4 H2O + 4 ATP + 4 L-Glutamine + Adenosyl cobyrinate diamide <=> Adenosylcobyric acid + 4 ADP + 4 Phosphate + 4 L-Glutamate + 4 H+  (cytosol)
   Genes: mtu:Rv0255c

5. Adenosylcobinamide-Phosphate Synthase (rxn24142_c), EC 6.3.1.10
   (R)-1-Aminopropan-2-yl phosphate + Adenosylcobyric acid + ATP <=> Adenosyl cobinamide phosphate + ADP + Phosphate + H+  (cytosol)
   Genes: mtb:TBMG_01744

6. rxn04413 (rxn04413_c), EC 2.7.1.156
   GTP + Adenosyl cobinamide <=> GDP + H+ + Adenosyl cobinamide phosphate  (cytosol)
   Genes: mtu:Rv0254c

7. Adenosyl cobinamide phosphate guanyltransferase (rxn03537_c), EC 2.7.7.62
   GTP + Adenosyl cobinamide phosphate <=> Adenosylcobinamide-GDP + PPi  (cytosol)
   Genes: mtu:Rv0254c

8. Cobs (rxn19322_c), EC 2.7.8.26
   alpha-Ribazole + Adenosylcobinamide-GDP <=> Calomide + H+ + GMP  (cytosol)
   Genes: mtu:Rv2208

9. Atp:Cob(I)Alamin Co-Beta-Adenosyltransferase (rxn08194_c), EC 2.5.1.17
   Cbl + ATP <=> Calomide + Triphosphate  (cytosol)
   Genes: mtu:Rv1314c

10. ATP:cobinamide Cobeta-adenosyltransferase (rxn05029_c), EC 2.5.1.17
   Cobinamide + ATP <=> Triphosphate + Adenosyl cobinamide  (cytosol)
   Genes: mtu:Rv1314c

11. ATP:cob(I)yrinic acid-a,c-diamide Cobeta-adenosyltransferase (rxn03535_c), EC 2.5.1.17
   Cob(I)yrinate diamide + ATP <=> Adenosyl cobyrinate diamide + Triphosphate  (cytosol)
   Genes: mtu:Rv1314c

12. adenosylcobyric acid:(R)-1-aminopropan-2-ol ligase (ADP-forming) (rxn05054_c), EC 6.3.1.10
   1-Aminopropan-2-ol + ATP + Adenosylcobyric acid <=> Adenosyl cobinamide + ADP + Phosphate + H+  (cytosol)
   Genes: mtb:TBMG_01744

13. Adenosyl cobinamide kinase (rxn03536_c), EC 2.7.1.156
   Adenosyl cobinamide + ATP <=> Adenosyl cobinamide phosphate + ADP + H+  (cytosol)
   Genes: mtu:Rv0254c

14. Hydrogenobyrinic-Acid-A,C-Diamide:Cobalt Cobalt-Ligase (Adp-Forming) (rxn10476_c), EC 6.6.1.2
   Co2+ + H2O + ATP + Hydrogenobyrinate diamide <=> ADP + Phosphate + 5 H+ + Cob(II)yrinate diamide  (cytosol)
   Genes: mtu:Rv2062c

15. (S)-4-Amino-5-oxopentanoate 4,5-aminomutase (rxn38136_c), EC 5.4.3.8
   L-Glutamate1-semialdehyde <=> 5-Aminolevulinate  (cytosol)
   Genes: kal:KALB_8419 or mshg:MSG_04342 or mte:CCDC5079_0492

16. 5-Aminolevulinate hydro-lyase(adding 5-aminolevulinate and (rxn28081_c), EC 4.2.1.24
   2 5-Aminolevulinate => 2 H2O + H+ + Porphobilinogen  (cytosol)
   Genes: mte:CCDC5079_0481

17. (4-[2-carboxyethyl]-3-[carboxymethyl]pyrrol-2-yl)methyltransferase (hydrolysing) (rxn30743_c), EC 2.5.1.61, 4.3.1.8
   4 Porphobilinogen + H2O => 4 NH3 + Hydroxymethylbilane  (cytosol)
   Genes: mtu:Rv0510

18. Hydroxymethylbilane hydro-lyase(cyclizing) (rxn31104_c), EC 4.2.1.75
   Hydroxymethylbilane <=> H2O + UroporphyrinogenIII  (cytosol)
   Genes: mtc:MT0532 or ial:IALB_0540 or mtu:Rv0260c

19. Uroporphyrinogen Methyltransferase (rxn35413_c), EC 2.1.1.107
   UroporphyrinogenIII + 2 S-Adenosyl-L-methionine <=> 2 S-Adenosyl-homocysteine + H+ + Precorrin 2  (cytosol)
   Genes: xce:Xcel_1626 or mtc:MT0532

20. S-Adenosyl-L-Methionine:Cobalt-Precorrin-5B (C1)-Methyltransferase (rxn07587_c), EC 2.1.1.195
   Cobalt-precorrin 5B + S-Adenosyl-L-methionine <=> Cobalt-precorrin 6 + S-Adenosyl-homocysteine + H+  (cytosol)
   Genes: pth:PTH_0951

21. S-Adenosyl-L-methionine:precorrin-3B C17-methyltransferase (rxn03513_c), EC 2.1.1.131
   Precorrin 3B + S-Adenosyl-L-methionine <=> Precorrin 4 + S-Adenosyl-homocysteine + 2 H+  (cytosol)
   Genes: mtu:Rv2066

22. precorrin-3B C17-methyltransferase (rxn04047_c), EC 2.1.1.131
   Cobalt-precorrin 3 + S-Adenosyl-L-methionine <=> Cobalt-precorrin 4 + S-Adenosyl-homocysteine + H+  (cytosol)
   Genes: mtu:Rv2066

23. S-Adenosyl-L-methionine:precorrin-4 C20-methyltransferase (rxn02775_c), EC 2.1.1.130
   S-Adenosyl-L-methionine + Precorrin 2 <=> Precorrin 3A + S-Adenosyl-homocysteine + H+  (cytosol)
   Genes: mtu:Rv2066

24. S-adenosyl-L-methionine:cobalt-factor-II C20-methyltransferase (rxn14270_c), EC 2.1.1.151
   Cobalt-precorrin 2 + S-Adenosyl-L-methionine <=> Cobalt-factor III + S-Adenosyl-homocysteine + H+  (cytosol)
   Genes: mtu:Rv2066

25. S-Adenosyl-L-Methionine:1-Precorrin-6Y C5,15-Methyltransferase (C-12-Decarboxylating) (rxn03491_c), EC 2.1.1.132
   Precorrin 6B + 2 S-Adenosyl-L-methionine <=> Precorrin 8 + CO2 + 2 S-Adenosyl-homocysteine + 2 H+  (cytosol)
   Genes: mtf:TBFG_12108

26. S-adenosyl-L-methionine:precorrin-4 C11 methyltransferase (rxn03514_c), EC 2.1.1.133
   S-Adenosyl-L-methionine + Precorrin 4 <=> Precorrin 5 + S-Adenosyl-homocysteine + H+  (cytosol)
   Genes: mti:MRGA423_12895

27. Precorrin-4 C11-Methyltransferase (rxn30072_c), EC 2.1.1.133
   S-Adenosyl-L-methionine + Cobalt-precorrin 4 <=> Cobalt-precorrin 5 + S-Adenosyl-homocysteine  (cytosol)
   Genes: mti:MRGA423_12895

28. Precorrin 8X 11,12-methylmutase (rxn03512_c), EC 5.4.1.2, 5.4.99.61
   Precorrin 8 + 3 H+ <=> Hydrogenobyrinate  (cytosol)
   Genes: mtu:Rv2065

29. precorrin-3A,NADH:oxygen oxidoreductase (20-hydroxylating) (rxn03532_c), EC 1.14.13.83
   NADH + O2 + 2 H+ + Precorrin 3A <=> H2O + NAD + Precorrin 3B  (cytosol)
   Genes: mtu:Rv2064

30. precorrin-6A reductase (rxn04050_c), EC 1.3.1.54
   NADPH + 2 H+ + Cobalt-precorrin 6 <=> Cobalt-precorrin 6B + NADP  (cytosol)
   Genes: mtu:Rv2070c

31. S-Adenosyl-L-methionine:uroporphyrin-III C-methyltransferase (rxn02774_c), EC 1.3.1.76
   Precorrin 2 + NAD <=> Sirohydrochlorin + NADH + 2 H+  (cytosol)
   Genes: xce:Xcel_1626

32. Sirohydrochlorin Ferrochelatase (rxn28987_c), EC 4.99.1.4
   Fe2+ + Sirohydrochlorin <=> Siroheme + 2 H+  (cytosol)
   Genes: xce:Xcel_1626

33. Anaerobic Cobalt Chelatase (rxn37661_c), EC 4.99.1.3
   Co2+ + Sirohydrochlorin <=> 2 H+ + Cobalt-precorrin 2  (cytosol)
   Genes: erz:ER308_09765 or kal:KALB_1452

34. Uroporphyrinogen Iii Decarboxylase (rxn27432_c), EC 4.1.1.37
   4 H+ + UroporphyrinogenIII => CoproporphyrinogenIII + 4 CO2  (cytosol)
   Genes: mtl:CCDC5180_2431

35. Coproporphyrinogen-Iii:S-Adenosyl-L-Methionine Oxidoreductase(Decarboxylating) (rxn32318_c), EC 1.3.98.3, 1.3.99.22
   2 S-Adenosyl-L-methionine + CoproporphyrinogenIII <=> 2 CO2 + 2 L-Methionine + ProtoporphyrinogenIX + 2 5'-Deoxyadenosine  (cytosol)
   Genes: tro:trd_1436

36. Protoporphyrinogen Oxidase (Ppox) (rxn31241_c), EC 1.3.3.4
   2 ProtoporphyrinogenIX + 3 O2 <=> 6 H2O + 2 Protoporphyrin  (cytosol)
   Genes: mte:CCDC5079_2460 or aoi:AORI_5297

37. Magnesium-protoporphyrin IX chelatase (rxn38539_c), EC 6.6.1.1
   Mg + Protoporphyrin + H2O + ATP <=> Mg-protoporphyrin IX + ADP + Phosphate + 3 H+  (cytosol)
   Genes: mte:CCDC5079_0885 or mka:MK0192 or mtuh:I917_06755

38. FCLT (rxn30378_c), EC 4.99.1.1
   Protoporphyrin + Fe2+ <=> Heme + 2 H+  (cytosol)
   Genes: mtu:Rv1485 or pra:PALO_09020

39. Heme O Biosynthesis (rxn38143_c), EC 2.5.1.-
   Heme + H2O + Farnesyldiphosphate <=> hemeO + PPi + H+  (cytosol)
   Genes: mtl:CCDC5180_1338

40. RXN-5285 (rxn28309_c), EC 1.3.1.33
   Divinylprotochlorophyllide + NADPH + H+ <=> Divinyl chlorophyllide a + NADP  (cytosol)
   Genes: cyj:Cyan7822_2743 or cgc:Cyagr_2400

41. Chlorophyllide-a:NADP+ 7,8-oxidoreductase (rxn02716_c), EC 1.3.1.33
   Chlorophyllide + NADP <=> Protochlorophyllide + NADPH + H+  (cytosol)
   Genes: cyj:Cyan7822_2743 or cgc:Cyagr_2400

42. CobT (rxn38087_c), EC 2.4.2.21
   Dimethylbenzimidazole + Nicotinate ribonucleotide <=> alpha-Ribazole 5'-phosphate + H+ + Niacin  (cytosol)
   Genes: mtu:Rv2207 or bpsa:BBU_1201

43. alpha-ribazole 5-phosphate phosphatase (rxn03150_c), EC 3.1.3.73
   H2O + alpha-Ribazole 5'-phosphate => alpha-Ribazole + Phosphate  (cytosol)
   Genes: mchi:AN480_24395 or mtu:Rv2228c

44. RXN-10642 (rxn35415_c), EC 4.1.1.37
   UroporphyrinogenI + 4 H+ => CoproporphyrinogenI + 4 CO2  (cytosol)
   Genes: mtl:CCDC5180_2431

45. Ferroxidase, Iron Ii:Oxygen Oxidoreductase (rxn31826_c), EC 1.16.3.1
   O2 + 4 H+ + 4 Fe2+ <=> 4 fe3 + 2 H2O  (cytosol)
   Genes: mtu:Rv0846c or mtu:Rv1876

46. precorrin-6Y:NADP+ oxidoreductase (rxn03492_c), EC 1.3.1.54
   NADP + Precorrin 6B <=> Precorrin 6A + NADPH + H+  (cytosol)
   Genes: mtu:Rv2070c